Mitsuokella_SEED_model (itsamit/BovineGut): Citrate cycle (TCA cycle)
Organism: an organism or community that the file does not name
3 reactions and 4 genes.
The model file names no subsystems; reactions are grouped by the subsystem or pathway that their identifiers have in BiGG, VMH, KEGG or MetaCyc, so a group may be only a fragment of its pathway.

reaction | equation | compartment | EC | gene rule | PMID
rxn00248_c0: (S)-malate:NAD+ oxidoreductase | NAD + L-Malate <-> NADH + Oxaloacetate + H+ | cytosol_0 | 1.1.1.299, 1.1.1.37 | fig|6666666.1104745.peg.1392 or fig|6666666.1104745.peg.1392 | -
rxn00256_c0: acetyl CoA oxaloacetate C acetyltransferase thioester hydrolysing | H2O + Acetyl-CoA + Oxaloacetate -> CoA + H+ + Citrate | cytosol_0 | 2.3.3.1, 2.3.3.16, 2.3.3.3 | fig|6666666.1104745.peg.1400 | -
rxn00285_c0: Succinate:CoA ligase (ADP-forming) | ATP + CoA + Succinate <-> ADP + Phosphate + Succinyl-CoA | cytosol_0 | 6.2.1.5 | (fig|6666666.1104745.peg.2142) and (fig|6666666.1104745.peg.2143) | -